SLIME reaction in Saccharomyces cerevisiae S288C (part 1 of 2)
Subsystem of Model Exported from COBRA Toolbox (hongzhonglu/yeast_GEM_multi_omics_analysis), a genome-scale metabolic model of Saccharomyces cerevisiae S288C. It holds 188 reactions.

reaction | equation | compartment | EC | gene rule | PMID
inositol-P-ceramide B' (C24) [Golgi] SLIME rxn | inositol-P-ceramide B' (C24) => 0.910264 inositol-P-ceramide backbone + 0.284483 C18:0 chain + 0.368644 C24:0 chain | cytoplasm | - | - | -
lipid chain pseudoreaction | 0.00808584 C16:0 chain + 0.0237302 C16:1 chain + 0.00226632 C18:0 chain + 0.00870664 C18:1 chain => lipid chain | cytoplasm | - | - | -
inositol-P-ceramide B' (C26) [Golgi] SLIME rxn | inositol-P-ceramide B' (C26) => 0.938317 inositol-P-ceramide backbone + 0.284483 C18:0 chain + 0.396698 C26:0 chain | cytoplasm | - | - | -
inositol-P-ceramide C (C24) [Golgi] SLIME rxn | inositol-P-ceramide C (C24) => 0.926263 inositol-P-ceramide backbone + 0.284483 C18:0 chain + 0.368644 C24:0 chain | cytoplasm | - | - | -
inositol-P-ceramide C (C26) [Golgi] SLIME rxn | inositol-P-ceramide C (C26) => 0.954317 inositol-P-ceramide backbone + 0.284483 C18:0 chain + 0.396698 C26:0 chain | cytoplasm | - | - | -
inositol-P-ceramide A (C24) [Golgi] SLIME rxn | inositol-P-ceramide A (C24) => 0.894264 inositol-P-ceramide backbone + 0.284483 C18:0 chain + 0.368644 C24:0 chain | cytoplasm | - | - | -
inositol-P-ceramide A (C26) [Golgi] SLIME rxn | inositol-P-ceramide A (C26) => 0.922318 inositol-P-ceramide backbone + 0.284483 C18:0 chain + 0.396698 C26:0 chain | cytoplasm | - | - | -
inositol-P-ceramide B (C24) [Golgi] SLIME rxn | inositol-P-ceramide B (C24) => 0.910264 inositol-P-ceramide backbone + 0.284483 C18:0 chain + 0.368644 C24:0 chain | cytoplasm | - | - | -
inositol-P-ceramide B (C26) [Golgi] SLIME rxn | inositol-P-ceramide B (C26) => 0.938317 inositol-P-ceramide backbone + 0.284483 C18:0 chain + 0.396698 C26:0 chain | cytoplasm | - | - | -
inositol-P-ceramide D (C24) [Golgi] SLIME rxn | inositol-P-ceramide D (C24) => 0.942262 inositol-P-ceramide backbone + 0.284483 C18:0 chain + 0.368644 C24:0 chain | cytoplasm | - | - | -
inositol-P-ceramide D (C26) [Golgi] SLIME rxn | inositol-P-ceramide D (C26) => 0.970316 inositol-P-ceramide backbone + 0.284483 C18:0 chain + 0.396698 C26:0 chain | cytoplasm | - | - | -
inositol phosphomannosylinositol phosphoceramide A (C24) [Golgi] SLIME rxn | inositol phosphomannosylinositol phosphoceramide A (C24) => 1.29853 inositol phosphomannosylinositol phosphoceramide backbone + 0.284483 C18:0 chain + 0.368644 C24:0 chain | cytoplasm | - | - | -
inositol phosphomannosylinositol phosphoceramide A (C26) [Golgi] SLIME rxn | inositol phosphomannosylinositol phosphoceramide A (C26) => 1.32658 inositol phosphomannosylinositol phosphoceramide backbone + 0.284483 C18:0 chain + 0.396698 C26:0 chain | cytoplasm | - | - | -
inositol phosphomannosylinositol phosphoceramide B' (C24) [Golgi] SLIME rxn | inositol phosphomannosylinositol phosphoceramide B' (C24) => 1.31453 inositol phosphomannosylinositol phosphoceramide backbone + 0.284483 C18:0 chain + 0.368644 C24:0 chain | cytoplasm | - | - | -
inositol phosphomannosylinositol phosphoceramide B' (C26) [Golgi] SLIME rxn | inositol phosphomannosylinositol phosphoceramide B' (C26) => 1.34258 inositol phosphomannosylinositol phosphoceramide backbone + 0.284483 C18:0 chain + 0.396698 C26:0 chain | cytoplasm | - | - | -
inositol phosphomannosylinositol phosphoceramide B (C24) [Golgi] SLIME rxn | inositol phosphomannosylinositol phosphoceramide B (C24) => 1.31453 inositol phosphomannosylinositol phosphoceramide backbone + 0.284483 C18:0 chain + 0.368644 C24:0 chain | cytoplasm | - | - | -
inositol phosphomannosylinositol phosphoceramide B (C26) [Golgi] SLIME rxn | inositol phosphomannosylinositol phosphoceramide B (C26) => 1.34258 inositol phosphomannosylinositol phosphoceramide backbone + 0.284483 C18:0 chain + 0.396698 C26:0 chain | cytoplasm | - | - | -
inositol phosphomannosylinositol phosphoceramide C (C24) [Golgi] SLIME rxn | inositol phosphomannosylinositol phosphoceramide C (C24) => 1.33053 inositol phosphomannosylinositol phosphoceramide backbone + 0.284483 C18:0 chain + 0.368644 C24:0 chain | cytoplasm | - | - | -
inositol phosphomannosylinositol phosphoceramide C (C26) [Golgi] SLIME rxn | inositol phosphomannosylinositol phosphoceramide C (C26) => 1.35858 inositol phosphomannosylinositol phosphoceramide backbone + 0.284483 C18:0 chain + 0.396698 C26:0 chain | cytoplasm | - | - | -
inositol phosphomannosylinositol phosphoceramide D (C24) [Golgi] SLIME rxn | inositol phosphomannosylinositol phosphoceramide D (C24) => 1.34653 inositol phosphomannosylinositol phosphoceramide backbone + 0.284483 C18:0 chain + 0.368644 C24:0 chain | cytoplasm | - | - | -
inositol phosphomannosylinositol phosphoceramide D (C26) [Golgi] SLIME rxn | inositol phosphomannosylinositol phosphoceramide D (C26) => 1.37458 inositol phosphomannosylinositol phosphoceramide backbone + 0.284483 C18:0 chain + 0.396698 C26:0 chain | cytoplasm | - | - | -
mannosylinositol phosphorylceramide B' (C24) [Golgi] SLIME rxn | mannosylinositol phosphorylceramide B' (C24) => 1.07241 mannosylinositol phosphorylceramide backbone + 0.284483 C18:0 chain + 0.368644 C24:0 chain | cytoplasm | - | - | -
mannosylinositol phosphorylceramide B' (C26) [Golgi] SLIME rxn | mannosylinositol phosphorylceramide B' (C26) => 1.10046 mannosylinositol phosphorylceramide backbone + 0.284483 C18:0 chain + 0.396698 C26:0 chain | cytoplasm | - | - | -
mannosylinositol phosphorylceramide C (C24) [Golgi] SLIME rxn | mannosylinositol phosphorylceramide C (C24) => 1.08841 mannosylinositol phosphorylceramide backbone + 0.284483 C18:0 chain + 0.368644 C24:0 chain | cytoplasm | - | - | -
mannosylinositol phosphorylceramide C (C26) [Golgi] SLIME rxn | mannosylinositol phosphorylceramide C (C26) => 1.11646 mannosylinositol phosphorylceramide backbone + 0.284483 C18:0 chain + 0.396698 C26:0 chain | cytoplasm | - | - | -
mannosylinositol phosphorylceramide A (C24) [Golgi] SLIME rxn | mannosylinositol phosphorylceramide A (C24) => 1.05641 mannosylinositol phosphorylceramide backbone + 0.284483 C18:0 chain + 0.368644 C24:0 chain | cytoplasm | - | - | -
mannosylinositol phosphorylceramide A (C26) [Golgi] SLIME rxn | mannosylinositol phosphorylceramide A (C26) => 1.08446 mannosylinositol phosphorylceramide backbone + 0.284483 C18:0 chain + 0.396698 C26:0 chain | cytoplasm | - | - | -
mannosylinositol phosphorylceramide B (C24) [Golgi] SLIME rxn | mannosylinositol phosphorylceramide B (C24) => 1.07241 mannosylinositol phosphorylceramide backbone + 0.284483 C18:0 chain + 0.368644 C24:0 chain | cytoplasm | - | - | -
mannosylinositol phosphorylceramide B (C26) [Golgi] SLIME rxn | mannosylinositol phosphorylceramide B (C26) => 1.10046 mannosylinositol phosphorylceramide backbone + 0.284483 C18:0 chain + 0.396698 C26:0 chain | cytoplasm | - | - | -
mannosylinositol phosphorylceramide D (C24) [Golgi] SLIME rxn | mannosylinositol phosphorylceramide D (C24) => 1.1044 mannosylinositol phosphorylceramide backbone + 0.284483 C18:0 chain + 0.368644 C24:0 chain | cytoplasm | - | - | -
mannosylinositol phosphorylceramide D (C26) [Golgi] SLIME rxn | mannosylinositol phosphorylceramide D (C26) => 1.13246 mannosylinositol phosphorylceramide backbone + 0.284483 C18:0 chain + 0.396698 C26:0 chain | cytoplasm | - | - | -
1-phosphatidyl-1D-myo-inositol (1-16:0, 2-16:1) [cytoplasm] SLIME rxn | 1-phosphatidyl-1D-myo-inositol (1-16:0, 2-16:1) => 0.809028 1-phosphatidyl-1D-myo-inositol backbone + 0.256429 C16:0 chain + 0.254413 C16:1 chain | cytoplasm | - | - | -
lipid backbone pseudoreaction | 0.0069103 1-phosphatidyl-1D-myo-inositol backbone + 0.0265829 ergosterol + 0.0068058 ergosterol ester backbone + 0.0014801 fatty acid backbone + 0.0059508 phosphatidyl-L-serine backbone + 0.025783 phosphatidylcholine backbone + 0.0069293 phosphatidylethanolamine backbone + 0.0068571 triglyceride backbone => lipid backbone | cytoplasm | - | - | -
1-phosphatidyl-1D-myo-inositol (1-16:1, 2-16:1) [cytoplasm] SLIME rxn | 1-phosphatidyl-1D-myo-inositol (1-16:1, 2-16:1) => 0.807012 1-phosphatidyl-1D-myo-inositol backbone + 0.508826 C16:1 chain | cytoplasm | - | - | -
1-phosphatidyl-1D-myo-inositol (1-18:0, 2-16:1) [cytoplasm] SLIME rxn | 1-phosphatidyl-1D-myo-inositol (1-18:0, 2-16:1) => 0.837082 1-phosphatidyl-1D-myo-inositol backbone + 0.254413 C16:1 chain + 0.284483 C18:0 chain | cytoplasm | - | - | -
1-phosphatidyl-1D-myo-inositol (1-18:1, 2-16:1) [cytoplasm] SLIME rxn | 1-phosphatidyl-1D-myo-inositol (1-18:1, 2-16:1) => 0.835066 1-phosphatidyl-1D-myo-inositol backbone + 0.254413 C16:1 chain + 0.282467 C18:1 chain | cytoplasm | - | - | -
1-phosphatidyl-1D-myo-inositol (1-16:0, 2-18:1) [cytoplasm] SLIME rxn | 1-phosphatidyl-1D-myo-inositol (1-16:0, 2-18:1) => 0.837082 1-phosphatidyl-1D-myo-inositol backbone + 0.256429 C16:0 chain + 0.282467 C18:1 chain | cytoplasm | - | - | -
1-phosphatidyl-1D-myo-inositol (1-16:1, 2-18:1) [cytoplasm] SLIME rxn | 1-phosphatidyl-1D-myo-inositol (1-16:1, 2-18:1) => 0.835066 1-phosphatidyl-1D-myo-inositol backbone + 0.254413 C16:1 chain + 0.282467 C18:1 chain | cytoplasm | - | - | -
1-phosphatidyl-1D-myo-inositol (1-18:0, 2-18:1) [cytoplasm] SLIME rxn | 1-phosphatidyl-1D-myo-inositol (1-18:0, 2-18:1) => 0.865136 1-phosphatidyl-1D-myo-inositol backbone + 0.284483 C18:0 chain + 0.282467 C18:1 chain | cytoplasm | - | - | -
1-phosphatidyl-1D-myo-inositol (1-18:1, 2-18:1) [cytoplasm] SLIME rxn | 1-phosphatidyl-1D-myo-inositol (1-18:1, 2-18:1) => 0.86312 1-phosphatidyl-1D-myo-inositol backbone + 0.564934 C18:1 chain | cytoplasm | - | - | -
ergosteryl palmitoleate [endoplasmic reticulum membrane] SLIME rxn | ergosteryl palmitoleate => 0.633054 ergosterol ester backbone + 0.254413 C16:1 chain | cytoplasm | - | - | -
ergosteryl oleate [endoplasmic reticulum membrane] SLIME rxn | ergosteryl oleate => 0.661108 ergosterol ester backbone + 0.282467 C18:1 chain | cytoplasm | - | - | -
palmitate [cytoplasm] SLIME rxn | palmitate => 0.255421 fatty acid backbone + 0.256429 C16:0 chain | cytoplasm | - | - | -
palmitoleate [cytoplasm] SLIME rxn | palmitoleate => 0.253405 fatty acid backbone + 0.254413 C16:1 chain | cytoplasm | - | - | -
stearate [cytoplasm] SLIME rxn | stearate => 0.283475 fatty acid backbone + 0.284483 C18:0 chain | cytoplasm | - | - | -
oleate [cytoplasm] SLIME rxn | oleate => 0.281459 fatty acid backbone + 0.282467 C18:1 chain | cytoplasm | - | - | -
phosphatidyl-L-serine (1-16:0, 2-16:1) [endoplasmic reticulum membrane] SLIME rxn | phosphatidyl-L-serine (1-16:0, 2-16:1) => 0.733964 phosphatidyl-L-serine backbone + 0.256429 C16:0 chain + 0.254413 C16:1 chain | cytoplasm | - | - | -
phosphatidyl-L-serine (1-16:1, 2-16:1) [endoplasmic reticulum membrane] SLIME rxn | phosphatidyl-L-serine (1-16:1, 2-16:1) => 0.731948 phosphatidyl-L-serine backbone + 0.508826 C16:1 chain | cytoplasm | - | - | -
phosphatidyl-L-serine (1-18:0, 2-16:1) [endoplasmic reticulum membrane] SLIME rxn | phosphatidyl-L-serine (1-18:0, 2-16:1) => 0.762018 phosphatidyl-L-serine backbone + 0.254413 C16:1 chain + 0.284483 C18:0 chain | cytoplasm | - | - | -
phosphatidyl-L-serine (1-18:1, 2-16:1) [endoplasmic reticulum membrane] SLIME rxn | phosphatidyl-L-serine (1-18:1, 2-16:1) => 0.760002 phosphatidyl-L-serine backbone + 0.254413 C16:1 chain + 0.282467 C18:1 chain | cytoplasm | - | - | -
phosphatidyl-L-serine (1-16:0, 2-18:1) [endoplasmic reticulum membrane] SLIME rxn | phosphatidyl-L-serine (1-16:0, 2-18:1) => 0.762018 phosphatidyl-L-serine backbone + 0.256429 C16:0 chain + 0.282467 C18:1 chain | cytoplasm | - | - | -
phosphatidyl-L-serine (1-16:1, 2-18:1) [endoplasmic reticulum membrane] SLIME rxn | phosphatidyl-L-serine (1-16:1, 2-18:1) => 0.760002 phosphatidyl-L-serine backbone + 0.254413 C16:1 chain + 0.282467 C18:1 chain | cytoplasm | - | - | -
phosphatidyl-L-serine (1-18:0, 2-18:1) [endoplasmic reticulum membrane] SLIME rxn | phosphatidyl-L-serine (1-18:0, 2-18:1) => 0.790072 phosphatidyl-L-serine backbone + 0.284483 C18:0 chain + 0.282467 C18:1 chain | cytoplasm | - | - | -
phosphatidyl-L-serine (1-18:1, 2-18:1) [endoplasmic reticulum membrane] SLIME rxn | phosphatidyl-L-serine (1-18:1, 2-18:1) => 0.788056 phosphatidyl-L-serine backbone + 0.564934 C18:1 chain | cytoplasm | - | - | -
phosphatidylcholine (1-16:0, 2-16:1) [endoplasmic reticulum membrane] SLIME rxn | phosphatidylcholine (1-16:0, 2-16:1) => 0.732035 phosphatidylcholine backbone + 0.256429 C16:0 chain + 0.254413 C16:1 chain | cytoplasm | - | - | -
phosphatidylcholine (1-16:1, 2-16:1) [endoplasmic reticulum membrane] SLIME rxn | phosphatidylcholine (1-16:1, 2-16:1) => 0.730019 phosphatidylcholine backbone + 0.508826 C16:1 chain | cytoplasm | - | - | -
phosphatidylcholine (1-18:0, 2-16:1) [endoplasmic reticulum membrane] SLIME rxn | phosphatidylcholine (1-18:0, 2-16:1) => 0.744089 phosphatidylcholine backbone + 0.254413 C16:1 chain + 0.284483 C18:0 chain | cytoplasm | - | - | -
phosphatidylcholine (1-18:1, 2-16:1) [endoplasmic reticulum membrane] SLIME rxn | phosphatidylcholine (1-18:1, 2-16:1) => 0.742074 phosphatidylcholine backbone + 0.254413 C16:1 chain + 0.282467 C18:1 chain | cytoplasm | - | - | -
phosphatidylcholine (1-16:0, 2-18:1) [endoplasmic reticulum membrane] SLIME rxn | phosphatidylcholine (1-16:0, 2-18:1) => 0.760089 phosphatidylcholine backbone + 0.256429 C16:0 chain + 0.282467 C18:1 chain | cytoplasm | - | - | -
phosphatidylcholine (1-16:1, 2-18:1) [endoplasmic reticulum membrane] SLIME rxn | phosphatidylcholine (1-16:1, 2-18:1) => 0.758073 phosphatidylcholine backbone + 0.254413 C16:1 chain + 0.282467 C18:1 chain | cytoplasm | - | - | -
phosphatidylcholine (1-18:0, 2-18:1) [endoplasmic reticulum membrane] SLIME rxn | phosphatidylcholine (1-18:0, 2-18:1) => 0.772143 phosphatidylcholine backbone + 0.284483 C18:0 chain + 0.282467 C18:1 chain | cytoplasm | - | - | -
phosphatidylcholine (1-18:1, 2-18:1) [endoplasmic reticulum membrane] SLIME rxn | phosphatidylcholine (1-18:1, 2-18:1) => 0.770127 phosphatidylcholine backbone + 0.564934 C18:1 chain | cytoplasm | - | - | -
phosphatidylethanolamine (1-16:0, 2-16:1) [endoplasmic reticulum membrane] SLIME rxn | phosphatidylethanolamine (1-16:0, 2-16:1) => 0.689954 phosphatidylethanolamine backbone + 0.256429 C16:0 chain + 0.254413 C16:1 chain | cytoplasm | - | - | -
phosphatidylethanolamine (1-16:1, 2-16:1) [endoplasmic reticulum membrane] SLIME rxn | phosphatidylethanolamine (1-16:1, 2-16:1) => 0.687939 phosphatidylethanolamine backbone + 0.508826 C16:1 chain | cytoplasm | - | - | -
phosphatidylethanolamine (1-18:0, 2-16:1) [endoplasmic reticulum membrane] SLIME rxn | phosphatidylethanolamine (1-18:0, 2-16:1) => 0.718008 phosphatidylethanolamine backbone + 0.254413 C16:1 chain + 0.284483 C18:0 chain | cytoplasm | - | - | -
phosphatidylethanolamine (1-18:1, 2-16:1) [endoplasmic reticulum membrane] SLIME rxn | phosphatidylethanolamine (1-18:1, 2-16:1) => 0.715992 phosphatidylethanolamine backbone + 0.254413 C16:1 chain + 0.282467 C18:1 chain | cytoplasm | - | - | -
phosphatidylethanolamine (1-16:0, 2-18:1) [endoplasmic reticulum membrane] SLIME rxn | phosphatidylethanolamine (1-16:0, 2-18:1) => 0.718008 phosphatidylethanolamine backbone + 0.256429 C16:0 chain + 0.282467 C18:1 chain | cytoplasm | - | - | -
phosphatidylethanolamine (1-16:1, 2-18:1) [endoplasmic reticulum membrane] SLIME rxn | phosphatidylethanolamine (1-16:1, 2-18:1) => 0.715992 phosphatidylethanolamine backbone + 0.254413 C16:1 chain + 0.282467 C18:1 chain | cytoplasm | - | - | -
phosphatidylethanolamine (1-18:0, 2-18:1) [endoplasmic reticulum membrane] SLIME rxn | phosphatidylethanolamine (1-18:0, 2-18:1) => 0.746062 phosphatidylethanolamine backbone + 0.284483 C18:0 chain + 0.282467 C18:1 chain | cytoplasm | - | - | -
phosphatidylethanolamine (1-18:1, 2-18:1) [endoplasmic reticulum membrane] SLIME rxn | phosphatidylethanolamine (1-18:1, 2-18:1) => 0.744046 phosphatidylethanolamine backbone + 0.564934 C18:1 chain | cytoplasm | - | - | -
triglyceride (1-16:0, 2-16:1, 3-16:0) [endoplasmic reticulum membrane] SLIME rxn | triglyceride (1-16:0, 2-16:1, 3-16:0) => 0.80532 triglyceride backbone + 0.512858 C16:0 chain + 0.254413 C16:1 chain | cytoplasm | - | - | -
triglyceride (1-16:0, 2-18:1, 3-16:0) [endoplasmic reticulum membrane] SLIME rxn | triglyceride (1-16:0, 2-18:1, 3-16:0) => 0.833373 triglyceride backbone + 0.512858 C16:0 chain + 0.282467 C18:1 chain | cytoplasm | - | - | -
triglyceride (1-16:1, 2-16:1, 3-16:0) [endoplasmic reticulum membrane] SLIME rxn | triglyceride (1-16:1, 2-16:1, 3-16:0) => 0.803304 triglyceride backbone + 0.256429 C16:0 chain + 0.508826 C16:1 chain | cytoplasm | - | - | -
triglyceride (1-16:1, 2-18:1, 3-16:0) [endoplasmic reticulum membrane] SLIME rxn | triglyceride (1-16:1, 2-18:1, 3-16:0) => 0.831358 triglyceride backbone + 0.256429 C16:0 chain + 0.254413 C16:1 chain + 0.282467 C18:1 chain | cytoplasm | - | - | -
triglyceride (1-18:0, 2-16:1, 3-16:0) [endoplasmic reticulum membrane] SLIME rxn | triglyceride (1-18:0, 2-16:1, 3-16:0) => 0.833373 triglyceride backbone + 0.256429 C16:0 chain + 0.254413 C16:1 chain + 0.284483 C18:0 chain | cytoplasm | - | - | -
triglyceride (1-18:0, 2-18:1, 3-16:0) [endoplasmic reticulum membrane] SLIME rxn | triglyceride (1-18:0, 2-18:1, 3-16:0) => 0.861427 triglyceride backbone + 0.256429 C16:0 chain + 0.284483 C18:0 chain + 0.282467 C18:1 chain | cytoplasm | - | - | -
triglyceride (1-18:1, 2-16:1, 3-16:0) [endoplasmic reticulum membrane] SLIME rxn | triglyceride (1-18:1, 2-16:1, 3-16:0) => 0.831358 triglyceride backbone + 0.256429 C16:0 chain + 0.254413 C16:1 chain + 0.282467 C18:1 chain | cytoplasm | - | - | -
triglyceride (1-18:1, 2-18:1, 3-16:0) [endoplasmic reticulum membrane] SLIME rxn | triglyceride (1-18:1, 2-18:1, 3-16:0) => 0.859411 triglyceride backbone + 0.256429 C16:0 chain + 0.564934 C18:1 chain | cytoplasm | - | - | -
triglyceride (1-16:0, 2-16:1, 3-16:1) [endoplasmic reticulum membrane] SLIME rxn | triglyceride (1-16:0, 2-16:1, 3-16:1) => 0.803304 triglyceride backbone + 0.256429 C16:0 chain + 0.508826 C16:1 chain | cytoplasm | - | - | -
triglyceride (1-16:0, 2-18:1, 3-16:1) [endoplasmic reticulum membrane] SLIME rxn | triglyceride (1-16:0, 2-18:1, 3-16:1) => 0.831358 triglyceride backbone + 0.256429 C16:0 chain + 0.254413 C16:1 chain + 0.282467 C18:1 chain | cytoplasm | - | - | -
triglyceride (1-16:1, 2-16:1, 3-16:1) [endoplasmic reticulum membrane] SLIME rxn | triglyceride (1-16:1, 2-16:1, 3-16:1) => 0.801288 triglyceride backbone + 0.763239 C16:1 chain | cytoplasm | - | - | -
triglyceride (1-16:1, 2-18:1, 3-16:1) [endoplasmic reticulum membrane] SLIME rxn | triglyceride (1-16:1, 2-18:1, 3-16:1) => 0.829342 triglyceride backbone + 0.508826 C16:1 chain + 0.282467 C18:1 chain | cytoplasm | - | - | -
triglyceride (1-18:0, 2-16:1, 3-16:1) [endoplasmic reticulum membrane] SLIME rxn | triglyceride (1-18:0, 2-16:1, 3-16:1) => 0.831358 triglyceride backbone + 0.508826 C16:1 chain + 0.284483 C18:0 chain | cytoplasm | - | - | -
triglyceride (1-18:0, 2-18:1, 3-16:1) [endoplasmic reticulum membrane] SLIME rxn | triglyceride (1-18:0, 2-18:1, 3-16:1) => 0.859411 triglyceride backbone + 0.254413 C16:1 chain + 0.284483 C18:0 chain + 0.282467 C18:1 chain | cytoplasm | - | - | -
triglyceride (1-18:1, 2-16:1, 3-16:1) [endoplasmic reticulum membrane] SLIME rxn | triglyceride (1-18:1, 2-16:1, 3-16:1) => 0.829342 triglyceride backbone + 0.508826 C16:1 chain + 0.282467 C18:1 chain | cytoplasm | - | - | -
triglyceride (1-18:1, 2-18:1, 3-16:1) [endoplasmic reticulum membrane] SLIME rxn | triglyceride (1-18:1, 2-18:1, 3-16:1) => 0.857395 triglyceride backbone + 0.254413 C16:1 chain + 0.564934 C18:1 chain | cytoplasm | - | - | -
triglyceride (1-16:0, 2-16:1, 3-18:0) [endoplasmic reticulum membrane] SLIME rxn | triglyceride (1-16:0, 2-16:1, 3-18:0) => 0.833373 triglyceride backbone + 0.256429 C16:0 chain + 0.254413 C16:1 chain + 0.284483 C18:0 chain | cytoplasm | - | - | -
triglyceride (1-16:0, 2-18:1, 3-18:0) [endoplasmic reticulum membrane] SLIME rxn | triglyceride (1-16:0, 2-18:1, 3-18:0) => 0.861427 triglyceride backbone + 0.256429 C16:0 chain + 0.284483 C18:0 chain + 0.282467 C18:1 chain | cytoplasm | - | - | -
triglyceride (1-16:1, 2-16:1, 3-18:0) [endoplasmic reticulum membrane] SLIME rxn | triglyceride (1-16:1, 2-16:1, 3-18:0) => 0.831358 triglyceride backbone + 0.508826 C16:1 chain + 0.284483 C18:0 chain | cytoplasm | - | - | -
triglyceride (1-16:1, 2-18:1, 3-18:0) [endoplasmic reticulum membrane] SLIME rxn | triglyceride (1-16:1, 2-18:1, 3-18:0) => 0.859411 triglyceride backbone + 0.254413 C16:1 chain + 0.284483 C18:0 chain + 0.282467 C18:1 chain | cytoplasm | - | - | -
triglyceride (1-18:0, 2-16:1, 3-18:0) [endoplasmic reticulum membrane] SLIME rxn | triglyceride (1-18:0, 2-16:1, 3-18:0) => 0.861427 triglyceride backbone + 0.254413 C16:1 chain + 0.568965 C18:0 chain | cytoplasm | - | - | -
triglyceride (1-18:0, 2-18:1, 3-18:0) [endoplasmic reticulum membrane] SLIME rxn | triglyceride (1-18:0, 2-18:1, 3-18:0) => 0.889481 triglyceride backbone + 0.568965 C18:0 chain + 0.282467 C18:1 chain | cytoplasm | - | - | -
triglyceride (1-18:1, 2-16:1, 3-18:0) [endoplasmic reticulum membrane] SLIME rxn | triglyceride (1-18:1, 2-16:1, 3-18:0) => 0.859411 triglyceride backbone + 0.254413 C16:1 chain + 0.284483 C18:0 chain + 0.282467 C18:1 chain | cytoplasm | - | - | -